Aminosugar metabolism in Bacillus subtilis subsp subtilis str NCIB 3610
Subsystem of AGORA2 Bacillus subtilis subsp subtilis str NCIB 3610, a genome-scale metabolic model of Bacillus subtilis subsp subtilis str NCIB 3610, version 2.01. It holds 11 reactions and 12 genes.

- N-acetyl-D-glucosamine 6-phosphate(2-) + H2O -> Acetate + D-Glucosamine 6-phosphate in the cytosol. N-Acetylglucosamine-6-Phosphate Deacetylase (EC 3.5.1.25), encoded by BS3610_RS19730. Rhea 22939; KEGG R02059; MetaNetX MNXR95528.
- D-Glucosamine 6-phosphate + H2O -> D-Fructose 6-phosphate + Ammonium in the cytosol. Glucosamine-6-Phosphate Deaminase (EC 3.5.99.6), encoded by BS3610_RS02155 or BS3610_RS19735. Rhea 12175; KEGG R00765; MetaNetX MNXR99905.
- D-Fructose 6-phosphate + L-glutamine -> D-Glucosamine 6-phosphate + L-glutamate in the cytosol. Glutamine-Fructose-6-Phosphate Transaminase (EC 2.6.1.16), encoded by 535026.3.185.peg. MetaNetX MNXR100107.
- N,N-diacetylchitobiose + H2O <-> 2 N-acetyl-D-glucosamine in the cytosol. Hexosaminidase (EC 3.2.1.52), encoded by BS3610_RS01780. MetaNetX MNXR5635.
- CDPglucose -> CDP-4-dehydro-6-deoxy-D-glucose + H2O in the cytosol. CDPglucose 4,6-hydro-lyase (EC 4.2.1.45), encoded by BS3610_RS04875. MetaNetX MNXR15051.
- N-Acetyl-D-glucosamine 1-phosphate + H+ + UTP -> Diphosphate + UDP-N-acetyl-alpha-D-glucosamine(2-) in the cytosol. UDP-N-Acetylglucosamine Diphosphorylase (EC 2.7.7.23), encoded by 535026.3.51_5_4.peg. MetaNetX MNXR105033.
- UDP-N-acetyl-alpha-D-glucosamine(2-) <-> UDP-N-acetyl-D-mannosamine in the cytosol. UDP-N-acetylglucosamine 2-epimerase (EC 5.1.3.14), encoded by BS3610_RS20060. MetaNetX MNXR55976.
- UDP-N-acetyl-D-mannosamine + Undecaprenyl diphospho N-acetyl-glucosamine <-> N-Acetyl-beta-D-mannosaminyl-1,4-N-acetyl-D- glucosaminyldiphosphoundecaprenol + H+ + UDP in the cytosol. beta-1,4-N-acetylmannosaminyltransferase (EC 2.4.1.187), encoded by BS3610_RS20110. MetaNetX MNXR71097.
- H2O + UDP-N-acetyl-alpha-D-glucosamine(2-) <-> N-acetyl-D-mannosamine + H+ + UDP in the cytosol. UDP-N-acetyl-D-glucosamine 2-epimerase (Hydrolysis) (EC 3.2.1.183, 5.1.3.14, 5.1.3.7), encoded by BS3610_RS20060. KEGG R00414; MetaNetX MNXR105025.
- UDP-N-acetyl-alpha-D-glucosamine(2-) <-> UDP-N-acetyl-D-galactosamine(2-) in the cytosol. UDP-N-Acetylglucosamine 4-Epimerase (EC 5.1.3.7), encoded by BS3610_RS21720. MetaNetX MNXR55978.
- Phosphoenolpyruvate + UDP-N-acetyl-alpha-D-glucosamine(2-) <-> phosphate + UDP-N-acetyl-3-O-(1-carboxyvinyl)-D-glucosamine in the cytosol. UDP-N-acetylglucosamine 1-carboxyvinyltransferase (EC 2.5.1.7), encoded by BS3610_RS20815 or BS3610_RS20640. MetaNetX MNXR55980.

Genes: BS3610_RS19730, BS3610_RS01780, BS3610_RS04875, BS3610_RS02155, BS3610_RS19735, 535026.3.185.peg, BS3610_RS20110, BS3610_RS20060, BS3610_RS21720, BS3610_RS20815, BS3610_RS20640, 535026.3.51_5_4.peg